Carbohydrates and related molecules in an organism or community that the file does not name
Subsystem of MYb416 (Mvgnu/glyclact), a genome-scale metabolic model of an organism or community that the file does not name. It holds 13 reactions and 7 genes.
The model file names no subsystems; reactions are grouped by the subsystem or pathway that their identifiers have in BiGG, VMH, KEGG or MetaCyc, so a group may be only a fragment of its pathway.

1. Aldehyde dehydrogenase  propanal  NAD
   H2O + Nicotinamide adenine dinucleotide + Propanal → 2 H+ + Nicotinamide adenine dinucleotide - reduced + Propionate (n-C3:0)  (cytosol)
   Genes: DNICLGPH_02847

2. Aldehyde dehydrogenase  aminoacetaldehyde  NAD
   Aminoacetaldehyde C2H5NO + H2O + Nicotinamide adenine dinucleotide → Glycine + 2 H+ + Nicotinamide adenine dinucleotide - reduced  (cytosol)
   Genes: DNICLGPH_02847

3. Aldehyde dehydrogenase  methylmalonate semialdehyde  NAD
   H2O + S Methylmalonate semialdehyde + Nicotinamide adenine dinucleotide → 2 H+ + Methylmalonate + Nicotinamide adenine dinucleotide - reduced  (cytosol)
   Genes: DNICLGPH_02847

4. Aldehyde dehydrogenase  pentanal  NAD, EC 1.2.1.19, 1.2.1.24, 1.2.1.3
   H2O + Nicotinamide adenine dinucleotide + Pentanal → 2 H+ + Nicotinamide adenine dinucleotide - reduced + Pentanoate  (cytosol)
   Genes: DNICLGPH_02847

5. Aldehyde dehydrogenase  hexanal  NAD, EC 1.2.1.3, 1.2.1.36, 1.2.1.48, 1.2.1.5
   H2O + Hexanal + Nicotinamide adenine dinucleotide → 2 H+ + Hexanoate (n-C6:0) + Nicotinamide adenine dinucleotide - reduced  (cytosol)
   Genes: DNICLGPH_02847

6. Beta glucosidase  cellobiose, EC 3.2.1.21, 3.2.1.74
   Cellobiose + H2O → 2 D-Glucose  (extracellular space)
   Genes: DNICLGPH_03738 or DNICLGPH_03858

7. Beta glucosidase  methyl alpha D glucoside, EC 3.2.1.21
   H2O + Alpha Methyl D glucoside → D-Glucose + Methanol  (extracellular space)
   Genes: DNICLGPH_03738

8. Beta glucosidase, EC 3.2.1.21
   H2O + Beta Methylglucoside → D-Glucose + Methanol  (extracellular space)
   Genes: DNICLGPH_03738

9. FORAMD, EC 3.5.1.49
   Formamide + H2O → Formate + Ammonium  (cytosol)
   Genes: DNICLGPH_01839

10. Gluconokinase, EC 2.7.1.12
   ATP + D Gluconate ⇌ 6-Phospho-D-gluconate + ADP + H+  (cytosol)

11. Inositol catabolic reactions  lumped
   2-Inosose + ATP → ADP + Dihydroxyacetone phosphate + 2 H+ + Malonate semialdehyde  (cytosol)
   Genes: DNICLGPH_03437 and DNICLGPH_03439

12. Methyl cis aconitase
   2-Methylcitrate ⇌ Methylisocitrate  (cytosol)

13. Tartrate decarboxylase, EC 4.1.1.73
   H+ + L-tartrate → CO2 + (R)-Glycerate  (cytosol)
   Genes: DNICLGPH_05395

Genes: DNICLGPH_02847, DNICLGPH_03738, DNICLGPH_03858, DNICLGPH_01839, DNICLGPH_03437, DNICLGPH_03439, DNICLGPH_05395